SRR9274601.asm1 (Gibbons-Lab/2021_microbiome_course_data): Lysine metabolism
Organism: an organism or community that the file does not name
9 reactions and 5 genes.
The model file names no subsystems; reactions are grouped by the subsystem or pathway that their identifiers have in BiGG, VMH, KEGG or MetaCyc, so a group may be only a fragment of its pathway.

reaction | equation | compartment | EC | gene rule | PMID
L-aminoadipate-semialdehyde dehydrogenase (NADH) | L 2 Aminoadipate 6 semialdehyde + H2O + NAD+ => L 2 Aminoadipate + 2 H+ + NADH | cytosol | 1.2.1.31 | - | -
2 aminoadipate transaminase | 2 Oxoadipate + L-Glutamate <=> L 2 Aminoadipate + 2-Oxoglutarate | cytosol | 2.6.1.39 | k141_7_39 | -
5-aminopentanoate:2-oxoglutarate aminotransferase | 5-Aminopentanoate + 2-Oxoglutarate <=> L-Glutamate + 5-Oxopentanoate | cytosol | 2.6.1.48 | k141_7_67 | -
Glutarate-semialdehyde:NAD+ oxidoreductase | H2O + NAD+ + 5-Oxopentanoate <=> Glutarate + 2 H+ + NADH | cytosol | 1.2.1.20 | - | -
Glutaryl-CoA synthetase | ATP + CoA + Glutarate => ADP + Glutaryl-CoA mitochondria + Phosphate | cytosol | 6.2.1.6 | k141_117_51 | -
Glutaryl CoAdihydrolipoamide S succinyltransferase | S-Glutaryldihydrolipoamide + CoA <=> Dihydrolipoamide + Glutaryl-CoA mitochondria | cytosol | 2.3.1.61 | k141_127_131 | -
Lysine oxygenase | L-Lysine + O2 => 5-Aminopentanamide + CO2 + H2O + H+ | cytosol | 1.13.12.2 | - | -
5 aminopentanamide amidohydrolase | 5-Aminopentanamide + H2O + H+ => 5-Aminopentanoate + Ammonium | cytosol | - | k141_232_25 | -
2 Oxoadipatelipoamde 2 oxidoreductase decarboxylating and acceptor succinylating | 2 Oxoadipate + H+ + Lipoamide => S-Glutaryldihydrolipoamide + CO2 | cytosol | 1.2.4.2 | k141_127_131 | -

Genes: k141_7_39, k141_232_25, k141_7_67, k141_117_51, k141_127_131